One subsystem of E. coli iJR904 (bioasp/meneco-pp), a genome-scale metabolic model of an organism or community that the file does not name: 10 reactions.
The model file names no subsystems; reactions are grouped by the subsystem or pathway that their identifiers have in BiGG, VMH, KEGG or MetaCyc, so a group may be only a fragment of its pathway.

- ATP C10H12N5O13P3 + Alpha-D-Ribose 5-phosphate <=> H+ + AMP C10H12N5O7P + 5-Phospho-alpha-D-ribose 1-diphosphate in the cytosol. Phosphoribosylpyrophosphate synthetase (EC 2.7.6.1), no gene assigned.
- ATP C10H12N5O13P3 + 5-Phospho-alpha-D-ribose 1-diphosphate => 1-(5-Phosphoribosyl)-ATP + Diphosphate in the cytosol. ATP phosphoribosyltransferase (EC 2.4.2.17), no gene assigned.
- H2O + 1-(5-Phosphoribosyl)-ATP => 1-(5-Phosphoribosyl)-AMP + H+ + Diphosphate in the cytosol. Phosphoribosyl-ATP pyrophosphatase (EC 3.6.1.31), no gene assigned.
- H2O + 1-(5-Phosphoribosyl)-AMP => 1-(5-Phosphoribosyl)-5-[(5-phosphoribosylamino)methylideneamino]imidazole-4-carboxamide in the cytosol. Phosphoribosyl-AMP cyclohydrolase (EC 3.5.4.19), no gene assigned.
- 1-(5-Phosphoribosyl)-5-[(5-phosphoribosylamino)methylideneamino]imidazole-4-carboxamide <=> 5-[(5-phospho-1-deoxyribulos-1-ylamino)methylideneamino]-1-(5-phosphoribosyl)imidazole-4-carboxamide in the cytosol. 1-(5-phosphoribosyl)-5-[(5-phosphoribosylamino)methylideneamino)imidazole-4-carboxamide isomerase (EC 5.3.1.16), no gene assigned.
- gln-L + 5-[(5-phospho-1-deoxyribulos-1-ylamino)methylideneamino]-1-(5-phosphoribosyl)imidazole-4-carboxamide => H+ + glu-L + D-erythro-1-(Imidazol-4-yl)glycerol 3-phosphate + 5-Amino-1-(5-Phospho-D-ribosyl)imidazole-4-carboxamide in the cytosol. Imidazole-glycerol-3-phosphate synthase (EC 2.4.2.-, 4.1.3.-, 4.3.2.), no gene assigned.
- D-erythro-1-(Imidazol-4-yl)glycerol 3-phosphate => 3-(Imidazol-4-yl)-2-oxopropyl phosphate + H2O in the cytosol. Imidazoleglycerol-phosphate dehydratase (EC 4.2.1.19), no gene assigned.
- glu-L + 3-(Imidazol-4-yl)-2-oxopropyl phosphate => 2-Oxoglutarate + L-Histidinol phosphate in the cytosol. Histidinol-phosphate transaminase (EC 2.6.1.9), no gene assigned.
- H2O + L-Histidinol phosphate => Phosphate + L-Histidinol in the cytosol. Histidinol-phosphatase (EC 3.1.3.15), no gene assigned.
- H2O + L-Histidinol + 2 Nicotinamide adenine dinucleotide => 3 H+ + his-L + 2 Nicotinamide adenine dinucleotide - reduced in the cytosol. Histidinol dehydrogenase (EC 1.1.1.23), no gene assigned.

Subsystem: Histidine metabolism